Transport, Inner Membrane in an organism or community that the file does not name
Subsystem of bin33.mdl (vicru93/Community-scale-metabolic-modelling-in-AD), a genome-scale metabolic model of an organism or community that the file does not name. It holds 17 reactions and 58 genes.
The model file names no subsystems; reactions are grouped by the subsystem or pathway that their identifiers have in BiGG, VMH, KEGG or MetaCyc, so a group may be only a fragment of its pathway.

- Phosphoenolpyruvate [cytosol] + GLUM [extracellular space] <=> Pyruvate [cytosol] + D-Glucosamine phosphate [cytosol]. D-glucosamine transport via PEP:Pyr PTS, encoded by bin33.fa_assembly.RAST.CDS.134_mRNA and bin33.fa_assembly.RAST.CDS.134.
- Phosphoenolpyruvate [cytosol] + D-Fructose [extracellular space] <=> Pyruvate [cytosol] + D-fructose-1-phosphate [cytosol]. D-fructose transport via PEP:Pyr PTS, encoded by bin33.fa_assembly.RAST.CDS.134_mRNA and bin33.fa_assembly.RAST.CDS.134 and bin33.fa_assembly.RAST.CDS.1001.
- Phosphoenolpyruvate [cytosol] + Sucrose [extracellular space] <=> Pyruvate [cytosol] + 6-Phosphosucrose [cytosol]. sucrose transport via PEP:Pyr PTS, encoded by bin33.fa_assembly.RAST.CDS.134 and bin33.fa_assembly.RAST.CDS.301 and bin33.fa_assembly.RAST.CDS.134_mRNA.
- Phosphoenolpyruvate [cytosol] + Ursin [extracellular space] <=> Pyruvate [cytosol] + Arbutin-6P [cytosol]. arbutin transport via PEP:Pyr PTS, encoded by bin33.fa_assembly.RAST.CDS.134_mRNA and bin33.fa_assembly.RAST.CDS.134.
- Phosphoenolpyruvate [cytosol] + D-Mannose [extracellular space] <=> Pyruvate [cytosol] + D-mannose-6-phosphate [cytosol]. D-mannose transport via PEP:Pyr PTS, encoded by bin33.fa_assembly.RAST.CDS.80 and bin33.fa_assembly.RAST.CDS.80_mRNA and bin33.fa_assembly.RAST.CDS.892 and bin33.fa_assembly.RAST.CDS.134 and bin33.fa_assembly.RAST.CDS.893 and bin33.fa_assembly.RAST.CDS.893_mRNA and bin33.fa_assembly.RAST.CDS.134_mRNA and bin33.fa_assembly.RAST.CDS.892_mRNA.
- Phosphoenolpyruvate [cytosol] + CELB [extracellular space] <=> Pyruvate [cytosol] + cellobiose 6-phoshate [cytosol]. cellobiose transport via PEP:Pyr PTS, encoded by bin33.fa_assembly.RAST.CDS.108 and bin33.fa_assembly.RAST.CDS.108_mRNA and bin33.fa_assembly.RAST.CDS.1635 and bin33.fa_assembly.RAST.CDS.224 and bin33.fa_assembly.RAST.CDS.224_mRNA and bin33.fa_assembly.RAST.CDS.1635_mRNA.
- Pyruvate [extracellular space] + H+ [extracellular space] <=> Pyruvate [cytosol] + H+ [cytosol]. pyruvate reversible transport via proton symport, no gene assigned.
- H2O [cytosol] + ATP [cytosol] + Choline [extracellular space] => ADP [cytosol] + Phosphate [cytosol] + H+ [cytosol] + Choline [cytosol]. choline transport via ABC system, encoded by bin33.fa_assembly.RAST.CDS.560 and bin33.fa_assembly.RAST.CDS.560_mRNA and bin33.fa_assembly.RAST.CDS.561 and bin33.fa_assembly.RAST.CDS.561_mRNA and bin33.fa_assembly.RAST.CDS.637_mRNA and bin33.fa_assembly.RAST.CDS.636_mRNA and bin33.fa_assembly.RAST.CDS.490 and bin33.fa_assembly.RAST.CDS.490_mRNA and bin33.fa_assembly.RAST.CDS.559 and bin33.fa_assembly.RAST.CDS.559_mRNA and bin33.fa_assembly.RAST.CDS.636 and bin33.fa_assembly.RAST.CDS.637.
- H2O [cytosol] + ATP [cytosol] + D-Methionine [extracellular space] => ADP [cytosol] + Phosphate [cytosol] + H+ [cytosol] + D-Methionine [cytosol]. D-methionine transport via ABC system (EC 7.4.2.j), encoded by bin33.fa_assembly.RAST.CDS.289 and bin33.fa_assembly.RAST.CDS.519 and bin33.fa_assembly.RAST.CDS.519_mRNA and bin33.fa_assembly.RAST.CDS.1277 and bin33.fa_assembly.RAST.CDS.288 and bin33.fa_assembly.RAST.CDS.289_mRNA and bin33.fa_assembly.RAST.CDS.1277_mRNA and bin33.fa_assembly.RAST.CDS.288_mRNA.
- H2O [cytosol] + ATP [cytosol] + L-Proline [extracellular space] => ADP [cytosol] + Phosphate [cytosol] + H+ [cytosol] + L-Proline [cytosol]. nonpolar-amino-acid-transporting ATPase (EC 3.6.3.22), encoded by bin33.fa_assembly.RAST.CDS.643.
- H2O [cytosol] + ATP [cytosol] + D-Ribose [extracellular space] => ADP [cytosol] + Phosphate [cytosol] + H+ [cytosol] + D-Ribose [cytosol]. monosaccharide-transporting ATPase (EC 3.6.3.17), encoded by bin33.fa_assembly.RAST.CDS.1463 and bin33.fa_assembly.RAST.CDS.1463_mRNA and bin33.fa_assembly.RAST.CDS.1462_mRNA and bin33.fa_assembly.RAST.CDS.680_mRNA and bin33.fa_assembly.RAST.CDS.1462 and bin33.fa_assembly.RAST.CDS.680.
- H2O [cytosol] + ATP [cytosol] + crotonobetaine [extracellular space] => ADP [cytosol] + Phosphate [cytosol] + H+ [cytosol] + crotonobetaine [cytosol]. Crotono-betaine ABC transport, encoded by bin33.fa_assembly.RAST.CDS.1724 and bin33.fa_assembly.RAST.CDS.1723_mRNA and bin33.fa_assembly.RAST.CDS.592_mRNA and bin33.fa_assembly.RAST.CDS.592 and bin33.fa_assembly.RAST.CDS.1723.
- H2O [cytosol] + ATP [cytosol] + L-Isoleucine [extracellular space] => ADP [cytosol] + Phosphate [cytosol] + H+ [cytosol] + L-Isoleucine [cytosol]. nonpolar-amino-acid-transporting ATPase (EC 3.6.3.22), encoded by bin33.fa_assembly.RAST.CDS.1438 and bin33.fa_assembly.RAST.CDS.1437 and bin33.fa_assembly.RAST.CDS.1437_mRNA and bin33.fa_assembly.RAST.CDS.958 and bin33.fa_assembly.RAST.CDS.1438_mRNA and bin33.fa_assembly.RAST.CDS.958_mRNA.
- H2O [cytosol] + ATP [cytosol] + Ala-Ala [extracellular space] => ADP [cytosol] + Phosphate [cytosol] + H+ [cytosol] + Ala-Ala [cytosol]. D-alanyl-D-alanine (DalaDala) transport via ABC system (periplasm) (EC 3.6.3.23), encoded by bin33.fa_assembly.RAST.CDS.1821_mRNA and bin33.fa_assembly.RAST.CDS.1821.
- Phosphoenolpyruvate [cytosol] + N-Acetylmuramate [extracellular space] => Pyruvate [cytosol] + MurNAc 6-phosphate [cytosol]. N-acetylmuramate transport via PEP:Pyr PTS (periplasm), encoded by bin33.fa_assembly.RAST.CDS.924 and bin33.fa_assembly.RAST.CDS.218.
- H2 [cytosol] <=> H2 [extracellular space]. hydrogen transport via diffusion (extracellular to periplasm), no gene assigned.
- H+ [cytosol] + Glycolate [cytosol] => H+ [extracellular space] + Glycolate [extracellular space]. glycolate transport via proton symport, reversible, no gene assigned.

Genes: bin33.fa_assembly.RAST.CDS.134_mRNA, bin33.fa_assembly.RAST.CDS.134, bin33.fa_assembly.RAST.CDS.1001, bin33.fa_assembly.RAST.CDS.560, bin33.fa_assembly.RAST.CDS.560_mRNA, bin33.fa_assembly.RAST.CDS.561, bin33.fa_assembly.RAST.CDS.561_mRNA, bin33.fa_assembly.RAST.CDS.637_mRNA, bin33.fa_assembly.RAST.CDS.636_mRNA, bin33.fa_assembly.RAST.CDS.490, bin33.fa_assembly.RAST.CDS.490_mRNA, bin33.fa_assembly.RAST.CDS.559, bin33.fa_assembly.RAST.CDS.559_mRNA, bin33.fa_assembly.RAST.CDS.636, bin33.fa_assembly.RAST.CDS.637, bin33.fa_assembly.RAST.CDS.301, bin33.fa_assembly.RAST.CDS.289, bin33.fa_assembly.RAST.CDS.519, bin33.fa_assembly.RAST.CDS.519_mRNA, bin33.fa_assembly.RAST.CDS.1277, bin33.fa_assembly.RAST.CDS.288, bin33.fa_assembly.RAST.CDS.289_mRNA, bin33.fa_assembly.RAST.CDS.1277_mRNA, bin33.fa_assembly.RAST.CDS.288_mRNA, bin33.fa_assembly.RAST.CDS.80, bin33.fa_assembly.RAST.CDS.80_mRNA, bin33.fa_assembly.RAST.CDS.892, bin33.fa_assembly.RAST.CDS.893, bin33.fa_assembly.RAST.CDS.893_mRNA, bin33.fa_assembly.RAST.CDS.892_mRNA, bin33.fa_assembly.RAST.CDS.643, bin33.fa_assembly.RAST.CDS.1463, bin33.fa_assembly.RAST.CDS.1463_mRNA, bin33.fa_assembly.RAST.CDS.1462_mRNA, bin33.fa_assembly.RAST.CDS.680_mRNA, bin33.fa_assembly.RAST.CDS.1462, bin33.fa_assembly.RAST.CDS.680, bin33.fa_assembly.RAST.CDS.1724, bin33.fa_assembly.RAST.CDS.1723_mRNA, bin33.fa_assembly.RAST.CDS.592_mRNA, bin33.fa_assembly.RAST.CDS.592, bin33.fa_assembly.RAST.CDS.1723, bin33.fa_assembly.RAST.CDS.1438, bin33.fa_assembly.RAST.CDS.1437, bin33.fa_assembly.RAST.CDS.1437_mRNA, bin33.fa_assembly.RAST.CDS.958, bin33.fa_assembly.RAST.CDS.1438_mRNA, bin33.fa_assembly.RAST.CDS.958_mRNA, bin33.fa_assembly.RAST.CDS.108, bin33.fa_assembly.RAST.CDS.108_mRNA, bin33.fa_assembly.RAST.CDS.1635, bin33.fa_assembly.RAST.CDS.224, bin33.fa_assembly.RAST.CDS.224_mRNA, bin33.fa_assembly.RAST.CDS.1635_mRNA, bin33.fa_assembly.RAST.CDS.1821_mRNA, bin33.fa_assembly.RAST.CDS.1821, bin33.fa_assembly.RAST.CDS.924, bin33.fa_assembly.RAST.CDS.218